bin24.mdl (vicru93/Community-scale-metabolic-modelling-in-AD): Galactose metabolism
Organism: an organism or community that the file does not name
16 reactions and 20 genes.
The model file names no subsystems; reactions are grouped by the subsystem or pathway that their identifiers have in BiGG, VMH, KEGG or MetaCyc, so a group may be only a fragment of its pathway.

- UTP + D-Tagatose 6-phosphate → UDP + H+ + D-Tagatose 1,6-biphosphate in the cytosol. UTP:D-Tagatose 6-phosphate 1-phosphotransferase (EC 2.7.1.11), encoded by bin24_SPAdes_re-assembly_contigs.fa_assembly.RAST.CDS.313_mRNA and bin24_SPAdes_re-assembly_contigs.fa_assembly.RAST.CDS.17_mRNA and bin24_SPAdes_re-assembly_contigs.fa_assembly.RAST.CDS.991_mRNA and bin24_SPAdes_re-assembly_contigs.fa_assembly.RAST.CDS.17 and bin24_SPAdes_re-assembly_contigs.fa_assembly.RAST.CDS.991 and bin24_SPAdes_re-assembly_contigs.fa_assembly.RAST.CDS.313.
- ATP + D-Tagatose 6-phosphate ⇌ ADP + H+ + D-Tagatose 1,6-biphosphate in the cytosol. ATP:D-tagatose-6-phosphate 1-phosphotransferase (EC 2.7.1.11, 2.7.1.56, 2.7.1.144), encoded by bin24_SPAdes_re-assembly_contigs.fa_assembly.RAST.CDS.313_mRNA and bin24_SPAdes_re-assembly_contigs.fa_assembly.RAST.CDS.17_mRNA and bin24_SPAdes_re-assembly_contigs.fa_assembly.RAST.CDS.991_mRNA and bin24_SPAdes_re-assembly_contigs.fa_assembly.RAST.CDS.17 and bin24_SPAdes_re-assembly_contigs.fa_assembly.RAST.CDS.991 and bin24_SPAdes_re-assembly_contigs.fa_assembly.RAST.CDS.313.
- ITP + D-Tagatose 6-phosphate ⇌ H+ + IDP + D-Tagatose 1,6-biphosphate in the cytosol. ITP:D-Tagatose 6-phosphate 1-phosphotransferase (EC 2.7.1.11), encoded by bin24_SPAdes_re-assembly_contigs.fa_assembly.RAST.CDS.313_mRNA and bin24_SPAdes_re-assembly_contigs.fa_assembly.RAST.CDS.17_mRNA and bin24_SPAdes_re-assembly_contigs.fa_assembly.RAST.CDS.991_mRNA and bin24_SPAdes_re-assembly_contigs.fa_assembly.RAST.CDS.17 and bin24_SPAdes_re-assembly_contigs.fa_assembly.RAST.CDS.991 and bin24_SPAdes_re-assembly_contigs.fa_assembly.RAST.CDS.313.
- H2O + Galactinol ⇌ Galactose + L-Inositol in the cytosol. 3-O-alpha-D-Galactosyl-1D-myo-inositol galactohydrolase (EC 3.2.1.22), encoded by bin24_SPAdes_re-assembly_contigs.fa_assembly.RAST.CDS.928_mRNA and bin24_SPAdes_re-assembly_contigs.fa_assembly.RAST.CDS.928.
- H2O + Epimelibiose ⇌ Galactose + D-Mannose in the cytosol. Epimelibiose galactohydrolase (EC 3.2.1.22), encoded by bin24_SPAdes_re-assembly_contigs.fa_assembly.RAST.CDS.928_mRNA and bin24_SPAdes_re-assembly_contigs.fa_assembly.RAST.CDS.928.
- H2O + Melibiose ⇌ D-Glucose + Galactose in the cytosol. melibiose galactohydrolase (EC 3.2.1.22), encoded by bin24_SPAdes_re-assembly_contigs.fa_assembly.RAST.CDS.928_mRNA and bin24_SPAdes_re-assembly_contigs.fa_assembly.RAST.CDS.928.
- H2O + Galactosylglycerol ⇌ Glycerol + Galactose in the cytosol. Galactosylglycerol galactohydrolase (EC 3.2.1.22), encoded by bin24_SPAdes_re-assembly_contigs.fa_assembly.RAST.CDS.928_mRNA and bin24_SPAdes_re-assembly_contigs.fa_assembly.RAST.CDS.928.
- ATP + Galactose → ADP + H+ + D-Galactose 1-phosphate in the cytosol. ATP:D-galactose 1-phosphotransferase (EC 2.7.1.6), encoded by bin24_SPAdes_re-assembly_contigs.fa_assembly.RAST.CDS.618 and bin24_SPAdes_re-assembly_contigs.fa_assembly.RAST.CDS.618_mRNA.
- ATP + alpha-D-Galactose ⇌ ADP + H+ + D-Galactose 1-phosphate in the cytosol. ATP:D-galactose 1-phosphotransferase (EC 2.7.1.6), encoded by bin24_SPAdes_re-assembly_contigs.fa_assembly.RAST.CDS.618 and bin24_SPAdes_re-assembly_contigs.fa_assembly.RAST.CDS.618_mRNA.
- H2O + Melibiitol ⇌ Galactose + Sorbitol in the cytosol. Melibiitol galactohydrolase (EC 3.2.1.22), encoded by bin24_SPAdes_re-assembly_contigs.fa_assembly.RAST.CDS.928_mRNA and bin24_SPAdes_re-assembly_contigs.fa_assembly.RAST.CDS.928.
- H2O + LACT ⇌ Galactose + ALPHA-D-GLUCOSE in the cytosol. Lactose galactohydrolase (EC 3.2.1.108, 3.2.1.23), encoded by bin24_SPAdes_re-assembly_contigs.fa_assembly.RAST.CDS.1004 and bin24_SPAdes_re-assembly_contigs.fa_assembly.RAST.CDS.1004_mRNA and bin24_SPAdes_re-assembly_contigs.fa_assembly.RAST.CDS.701 and bin24_SPAdes_re-assembly_contigs.fa_assembly.RAST.CDS.701_mRNA.
- CTP + D-Tagatose 6-phosphate → H+ + CDP + D-Tagatose 1,6-biphosphate in the cytosol. CTP:D-Tagatose 6-phosphate 1-phosphotransferase (EC 2.7.1.11), encoded by bin24_SPAdes_re-assembly_contigs.fa_assembly.RAST.CDS.313_mRNA and bin24_SPAdes_re-assembly_contigs.fa_assembly.RAST.CDS.17_mRNA and bin24_SPAdes_re-assembly_contigs.fa_assembly.RAST.CDS.991_mRNA and bin24_SPAdes_re-assembly_contigs.fa_assembly.RAST.CDS.17 and bin24_SPAdes_re-assembly_contigs.fa_assembly.RAST.CDS.991 and bin24_SPAdes_re-assembly_contigs.fa_assembly.RAST.CDS.313.
- UDP-glucose ⇌ UDP-galactose in the cytosol. UDPglucose 4-epimerase (EC 5.1.3.2), encoded by bin24_SPAdes_re-assembly_contigs.fa_assembly.RAST.CDS.1440_mRNA and bin24_SPAdes_re-assembly_contigs.fa_assembly.RAST.CDS.596_mRNA and bin24_SPAdes_re-assembly_contigs.fa_assembly.RAST.CDS.1440 and bin24_SPAdes_re-assembly_contigs.fa_assembly.RAST.CDS.596 and bin24_SPAdes_re-assembly_contigs.fa_assembly.RAST.CDS.834 and bin24_SPAdes_re-assembly_contigs.fa_assembly.RAST.CDS.834_mRNA.
- H2O + Stachyose → Galactose + Melitose in the cytosol. a-galactosidase (stachyose) (EC 3.2.1.22), encoded by bin24_SPAdes_re-assembly_contigs.fa_assembly.RAST.CDS.928_mRNA and bin24_SPAdes_re-assembly_contigs.fa_assembly.RAST.CDS.928.
- H2O + Melitose → Sucrose + Galactose in the cytosol. Raffinose galactohydrolase (EC 3.2.1.22), encoded by bin24_SPAdes_re-assembly_contigs.fa_assembly.RAST.CDS.928_mRNA and bin24_SPAdes_re-assembly_contigs.fa_assembly.RAST.CDS.928.
- H2O + Manninotriose → Galactose + Melibiose in the cytosol. rxn03838 (EC 3.2.1.22), encoded by bin24_SPAdes_re-assembly_contigs.fa_assembly.RAST.CDS.928_mRNA and bin24_SPAdes_re-assembly_contigs.fa_assembly.RAST.CDS.928.